No description (dengxiao01/model_contorl): Histidine metabolism
Organism: Staphylococcus aureus subsp. aureus N315
13 reactions and 13 genes.
The model file names no subsystems; reactions are grouped by the subsystem or pathway that their identifiers have in BiGG, VMH, KEGG or MetaCyc, so a group may be only a fragment of its pathway.

reaction | equation | compartment | EC | gene rule | PMID
mnxr100587 | 2 NADH + L-histidine + 3 H(+) <-> L-histidinol + 2 NAD(+) + H2O | generic compartment 1 | 1.1.1.23 | hisD;SA2470 | -
mnxr100813 | D-erythro-1-(imidazol-4-yl)glycerol 3-phosphate <-> 3-(imidazol-4-yl)-2-oxopropyl phosphate + H2O | generic compartment 1 | 4.2.1.19 | hisB;SA2468 | -
mnxr95852 | 3-(imidazol-4-yl)-2-oxopropyl phosphate + L-glutamate <-> L-histidinol phosphate + 2-oxoglutarate | generic compartment 1 | 2.6.1.9 | hisC;SA0679 | -
mnxr103169 | 1-(5-phospho-beta-D-ribosyl)-5-[(5-phospho-beta-D-ribosylamino)methylideneamino]imidazole-4-carboxamide <-> 5-[(5-phospho-1-deoxy-D-ribulos-1-ylimino)methylamino]-1-(5-phospho-beta-D-ribosyl)imidazole-4-carboxamide | generic compartment 1 | 5.3.1.16 | hisA;SA2466 | -
mnxr188249 | 5-amino-1-(5-phospho-beta-D-ribosyl)imidazole-4-carboxamide + D-erythro-1-(imidazol-4-yl)glycerol 3-phosphate + H(+) + L-glutamate <-> 5-[(5-phospho-1-deoxy-D-ribulos-1-ylimino)methylamino]-1-(5-phospho-beta-D-ribosyl)imidazole-4-carboxamide + L-glutamine | generic compartment 1 | 2.4.2.-, 4.1.3.-, 4.3.2.10 | hisH;SA2467 or hisF;SA2465 | -
mnxr146119 | 1-(5-phospho-beta-D-ribosyl)-5-[(5-phospho-beta-D-ribosylamino)methylideneamino]imidazole-4-carboxamide <-> 1-(5-phospho-beta-D-ribosyl)-5'-AMP + H2O | generic compartment 1 | 3.5.4.19 | hisI;hisIE;SA2464 | -
mnxr146121 | diphosphate + H(+) + 1-(5-phospho-beta-D-ribosyl)-5'-AMP <-> 1-(5-phospho-beta-D-ribosyl)-ATP + H2O | generic compartment 1 | 3.6.1.31 | hisI;hisIE;SA2464 | -
mnxr153057 | 5-phospho-alpha-D-ribose 1-diphosphate + ATP <-> diphosphate + 1-(5-phospho-beta-D-ribosyl)-ATP | generic compartment 1 | 2.4.2.17 | hisG;SA2471 | -
mnxr189826 | alpha-D-ribose 5-phosphate + ATP <-> 5-phospho-alpha-D-ribose 1-diphosphate + 3 H(+) + AMP | generic compartment 1 | 2.7.6.1 | prs;SA0458 | -
mnxr191120 | L-histidine <-> trans-urocanate + NH4(+) | generic compartment 1 | 4.3.1.3 | hutH;SA0008 | -
mnxr192048 | trans-urocanate + H(+) + H2O <-> 3-(4-oxo-4,5-dihydro-1H-imidazol-5-yl)propanoic acid | generic compartment 1 | 4.2.1.49 | hutU;SA2122 | -
mnxr145318 | H(+) + N-formimidoyl-L-glutamate <-> 3-(4-oxo-4,5-dihydro-1H-imidazol-5-yl)propanoic acid + H2O | generic compartment 1 | 3.5.2.7 | hutI;SA2121 | -
mnxr99593 | formamide + L-glutamate <-> N-formimidoyl-L-glutamate + H2O | generic compartment 1 | 3.5.3.8 | hutG;SA2125 | -